Phenylpropanoid biosynthesis in Starkeya novella (strain ATCC 8093 / DSM 506 / CCM 1077 / IAM 12100 / NBRC 12443 / NCIB 9113)
Subsystem of Path2Models BMID000000140370, a genome-scale metabolic model of Starkeya novella (strain ATCC 8093 / DSM 506 / CCM 1077 / IAM 12100 / NBRC 12443 / NCIB 9113). It holds 5 reactions and 2 genes.
The model assigns no subsystems; reactions are grouped by the KEGG pathway of their KEGG reaction, so a group may be only a fragment of its pathway. Arrows are two-way because the pipeline did not curate directions.

- 4-hydroxycinnamyl alcohol <-> p-hydroxyphenyl lignin in the intracellular. Donor:hydrogen-peroxide oxidoreductase (EC 1.11.1.21, 1.11.1.7), encoded by Snov_4167.
- coniferol <-> guaiacyl lignin in the intracellular. Donor:hydrogen-peroxide oxidoreductase (EC 1.11.1.21, 1.11.1.7), encoded by Snov_4167.
- sinapyl alcohol <-> syringal lignin in the intracellular. Donor:hydrogen-peroxide oxidoreductase (EC 1.11.1.21, 1.11.1.7), encoded by Snov_4167.
- H2O + cis-beta-D-glucosyl-2-hydroxycinnamate <-> cis-2-coumarate + D-glucopyranose in the intracellular. beta-D-Glucosyl-2-coumarinate glucohydrolase (EC 3.2.1.21), encoded by Snov_0470.
- H2O + coumarin <-> H(+) + cis-2-coumarate in the intracellular. R04999, no gene assigned.